AGORA2 Campylobacter jejuni subsp jejuni 53161: Vitamin B12 metabolism
Organism: Campylobacter jejuni subsp jejuni 53161
11 reactions and 2 genes.

1. adenosylcobinamide amidohydrolase (ADCOBASr), EC 3.5.1.90
   adenosyl-cobyric acid + 1-Aminopropan-2-ol ⇌ Adenosyl cobinamide + H2O  (cytosol)
   Genes: WP_002860377.1

2. Adenosyl cobinamide kinase (ADOCBIK), EC 2.7.1.156
   Adenosyl cobinamide + ATP → Adenosyl cobinamide phosphate + ADP + H+  (cytosol)

3. Adenosyl cobinamide phosphate guanyltransferase (ACBIPGT), EC 2.7.1.156
   Adenosyl cobinamide phosphate + GTP + H+ → Adenosine-GDP-cobinamide + Diphosphate  (cytosol)

4. Adenosylcobalamin 5-phosphate synthase (ADOCBLS), EC 3.1.3.73
   Adenosine-GDP-cobinamide + N1-(alpha-D-ribosyl)-5,6-dimethylbenzimidazole → Adenosylcobalamin + GMP + H+  (cytosol)

5. Cobinamide adenyltransferase (CBIAT), EC 2.5.1.17
   ATP + Cobinamide + H+ ⇌ Adenosyl cobinamide + triphosphate(5-)  (cytosol)

6. Oxygen Independent coproporphyrinogen-III oxidase (CPPPGO2), EC 1.3.99.22
   2 S-Adenosyl-L-methionine + Coproporphyrinogen III → 2 CO2 + 2 5-Deoxyadenosine + 2 L-methionine + Protoporphyrinogen IX  (cytosol)
   Genes: CJE14_RS01325

7. protoporphyrinogen oxidase (anaerobic) (PPPGO3), EC 1.3.3.4
   3 Fumarate + Protoporphyrinogen IX → Protoporphyrin + 3 Succinate  (cytosol)

8. alpha-ribazole 5-phosphate phosphatase (RZ5PP), EC 3.1.3.-
   N1-(5-Phospho-alpha-D-ribosyl)-5,6-dimethylbenzimidazole + H2O → phosphate + N1-(alpha-D-ribosyl)-5,6-dimethylbenzimidazole  (cytosol)

9. uroporphyrinogen methyltransferase (UPP3MT), EC 2.1.1.107
   2 S-Adenosyl-L-methionine + Uroporphyrinogen III → 2 S-Adenosyl-L-homocysteine + dihydrosirohydrochlorin + H+  (cytosol)

10. sirohydrochlorin dehydrogenase (NAD) (SHCHD2), EC 1.3.1.76, 2.1.1.107
   dihydrosirohydrochlorin + NAD+ → H+ + NADH + sirohydrochlorin  (cytosol)

11. sirohydrochlorin ferrochelatase (SHCHF), EC 2.1.1.107, 1.3.1.76, 4.99.1.4
   Fe2+ + sirohydrochlorin → 3 H+ + Siroheme  (cytosol)

Genes: WP_002860377.1, CJE14_RS01325